Path2Models BMID000000140403: Reactions with no subsystem (part 2 of 5)
Organism: Clostridium sp. BNL1100
677 reactions and 455 genes.

126. MNXR57577_i, EC 4.1.99.17
   3 H(+) + 5'-deoxyadenosine + formate + L-methionine zwitterion + 4-amino-2-methyl-5-phosphonatomethylpyrimidine(2-) + carbon monoxide ⇌ S-adenosyl-L-methionine + 5-amino-1-(5-phosphonato-D-ribosyl)imidazol-3-ium  (intracellular)
   Genes: MetaCyc_GJVM_2344_MONOMER

127. MNXR6043_i, EC 2.1.1.107
   S-adenosyl-L-homocysteine + precorrin-2(7-) ⇌ S-adenosyl-L-methionine + precorrin-1(8-)  (intracellular)
   Genes: MetaCyc_GJVM_950_MONOMER

128. S-adenosyl-L-methionine:uroporphyrinogen-III C-methyltransferase, EC 2.1.1.107
   H(+) + S-adenosyl-L-homocysteine + precorrin-1(8-) ⇌ S-adenosyl-L-methionine + uroporphyrinogen III(8-)  (intracellular)

129. MNXR32316_i, EC 2.1.1.152
   H(+) + S-adenosyl-L-homocysteine + acetate + precorrin-6A ⇌ precorrin-5(8-) + S-adenosyl-L-methionine + H2O  (intracellular)

130. MNXR9219_i, EC 2.1.1.196
   2 H(+) + S-adenosyl-L-methionine + cobalt-precorrin-7 ⇌ CO(2) + S-adenosyl-L-homocysteine + cobalt-precorrin-8x  (intracellular)
   Genes: MetaCyc_GJVM_960_MONOMER

131. MNXR37818_i
   cobalt-precorrin-8x ⇌ cobyrinate  (intracellular)
   Genes: MetaCyc_GJVM_963_MONOMER

132. MNXR63614_i, EC 6.3.5.11
   2 H2O + 2 ATP + 2 L-glutamine zwitterion + cobyrinate ⇌ 3 H(+) + 2 ADP + 2 L-glutamate + 2 phosphate + cob(II)yrinic acid a,c diamide(4-)  (intracellular)
   Genes: MetaCyc_GJVM_961_MONOMER

133. MNXR62101_i, EC 1.16.8.1
   3 H(+) + flavin mononucleotide + 2 cob(I)yrinate a,c-diamide ⇌ FMNH2 + 2 cob(II)yrinic acid a,c diamide(4-)  (intracellular)

134. MNXR23444_i, EC 1.14.99.40
   H(+) + NADH(2-) + FMNH2 + dioxygen ⇌ 5,6-dimethylbenzimidazole + D-erythrose 4-phosphate(2-) + unknown + NAD(+)  (intracellular)

135. L-Histidinol:NAD+ oxidoreductase, EC 1.1.1.23
   3 H(+) + 2 NADH(2-) + L-histidine zwitterion ⇌ L-histidinol(1+) + H2O + 2 NAD(+)  (intracellular)
   Genes: Clo1100_0410 or MetaCyc_GJVM_410_MONOMER

136. MNXR22320_i, EC 1.1.1.35
   H(+) + NADH(2-) + 3,24-dioxocholest-4-en-26-oyl-CoA ⇌ NAD(+) + 24-hydroxy-3-oxocholest-4-en-26-oyl-CoA  (intracellular)
   Genes: MetaCyc_GJVM_880_MONOMER

137. MNXR22324_i, EC 1.1.1.35
   H(+) + NADH(2-) + 3,22-dioxochol-4-en-24-oyl-CoA ⇌ NAD(+) + 22-hydroxy-3-oxochol-4-en-24-oyl-CoA  (intracellular)
   Genes: MetaCyc_GJVM_880_MONOMER

138. MNXR62429_i, EC 1.1.1.35
   H(+) + NADH(2-) + acetoacetyl-CoA ⇌ (S)-3-hydroxybutanoyl-CoA(4-) + NAD(+)  (intracellular)
   Genes: MetaCyc_GJVM_880_MONOMER

139. MNXR23934_i, EC 1.3.1.9
   H(+) + NADH(2-) + a trans-octadec-2-enoyl-[acp] ⇌ a stearoyl-[acp] + NAD(+)  (intracellular)

140. MNXR26379_i, EC 1.17.1.4
   2 H(+) + NADH(2-) + urate ⇌ 9H-xanthine + H2O + NAD(+)  (intracellular)

141. MNXR22345_i, EC 1.1.1.35
   H(+) + NADH(2-) + 3-[(3aS,4S,5R,7aS)-5-hydroxy-7a-methyl-1-oxo-octahydro-1H-inden-4-yl]-3-oxopropanoyl-CoA ⇌ NAD(+) + 3-[(3aS,4S,5R,7aS)-5-hydroxy-7a-methyl-1-oxo-octahydro-1H-inden-4-yl]-3-hydroxypropanoyl-CoA  (intracellular)
   Genes: MetaCyc_GJVM_880_MONOMER

142. MNXR22344_i, EC 4.2.1.-
   H2O + (2E)-3-[(3aS,4S,5R,7aS)-5-hydroxy-7a-methyl-1-oxo-octahydro-1H-inden-4-yl]prop-2-enoyl-CoA ⇌ 3-[(3aS,4S,5R,7aS)-5-hydroxy-7a-methyl-1-oxo-octahydro-1H-inden-4-yl]-3-hydroxypropanoyl-CoA  (intracellular)

143. MNXR21331_i, EC 1.1.1.35
   H(+) + NADH(2-) + 4-hydroxybenzoyl-acetyl-CoA ⇌ 3-(4-hydroxyphenyl)-3-hydroxy-propionyl-CoA + NAD(+)  (intracellular)
   Genes: MetaCyc_GJVM_880_MONOMER

144. MNXR62629_i, EC 1.1.1.35
   H(+) + NADH(2-) + 3-oxohexanoyl-CoA ⇌ (S)-3-hydroxyhexanoyl-CoA + NAD(+)  (intracellular)
   Genes: MetaCyc_GJVM_880_MONOMER

145. MNXR62610_i, EC 1.1.1.35
   H(+) + NADH(2-) + 3-oxodecanoyl-CoA ⇌ (S)-3-hydroxydecanoyl-CoA + NAD(+)  (intracellular)
   Genes: MetaCyc_GJVM_880_MONOMER

146. MNXR61444_i, EC 1.1.1.211, 1.1.1.35
   H(+) + NADH(2-) + 3-oxo-fatty acyl-CoA(4-) ⇌ a (3S)-3-hydroxyacyl-CoA + NAD(+)  (intracellular)
   Genes: MetaCyc_GJVM_880_MONOMER

147. MNXR20609_i, EC 5.1.2.3
   a (3R)-3-hydroxyacyl-CoA ⇌ a (3S)-3-hydroxyacyl-CoA  (intracellular)
   Genes: MetaCyc_GJVM_880_MONOMER

148. MNXR20333_i, EC 4.2.1.17, 4.2.1.74
   H2O + a trans-2-enoyl-CoA ⇌ a (3S)-3-hydroxyacyl-CoA  (intracellular)
   Genes: MetaCyc_GJVM_880_MONOMER

149. 4-(phosphonooxy)threonine:NAD oxidoreductase, EC 1.1.1.262
   NADH(2-) + 3-ammonio-2-oxopropyl phosphate(1-) + CO(2) ⇌ 4-(phosphonooxy)-L-threonine + NAD(+)  (intracellular)
   Genes: MetaCyc_GJVM_3137_MONOMER

150. MNXR62675_i, EC 1.2.1.-
   H(+) + NADH(2-) + propanoyl-CoA ⇌ CoA + NAD(+) + propanal  (intracellular)
   Genes: MetaCyc_GJVM_3998_MONOMER

151. MNXR37188_i, EC 1.1.1.57
   H(+) + NADH(2-) + keto-D-fructuronate ⇌ D-mannonate + NAD(+)  (intracellular)
   Genes: MetaCyc_GJVM_137_MONOMER

152. MNXR37261_i, EC 1.14.13.83
   H2O + NAD(+) + precorrin-3B ⇌ H(+) + NADH(2-) + precorrin-3A(7-) + dioxygen  (intracellular)

153. MNXR24110_i, EC 1.8.1.4
   H(+) + NADH(2-) + a [pyruvate dehydrogenase E2 protein] N6-lipoyl-L-lysine ⇌ a [pyruvate dehydrogenase E2 protein] N6-dihydrolipoyl-L-lysine + NAD(+)  (intracellular)
   Genes: MetaCyc_GJVM_4060_MONOMER or MetaCyc_GJVM_4061_MONOMER

154. MNXR24111_i, EC 2.3.1.12
   CoA + a [pyruvate dehydrogenase E2 protein] N6-S-acetyldihydrolipoyl-L-lysine ⇌ a [pyruvate dehydrogenase E2 protein] N6-dihydrolipoyl-L-lysine + acetyl-CoA(4-)  (intracellular)
   Genes: MetaCyc_GJVM_4060_MONOMER or MetaCyc_GJVM_4061_MONOMER

155. MNXR22346_i, EC 3.1.2.-
   H2O + 3-[(3aS,4S,5R,7aS)-5-hydroxy-7a-methyl-1-oxo-octahydro-1H-inden-4-yl]-3-oxopropanoyl-CoA ⇌ H(+) + 3-[(3aS,4S,5R,7aS)-5-hydroxy-7a-methyl-1-oxo-octahydro-1H-indene-4-carboxylate + acetyl-CoA(4-)  (intracellular)

156. MNXR61978_i, EC 2.3.1.48
   acetyl-CoA(4-) + MNXM94345_i ⇌ an acetylated histone + CoA  (intracellular)
   Genes: MetaCyc_GJVM_1765_MONOMER

157. MNXR61995_i, EC 2.3.1.16
   CoA + 3-oxo-fatty acyl-CoA(4-) ⇌ acetyl-CoA(4-) + a 2,3,4-saturated fatty acyl CoA  (intracellular)

158. MNXR61857_i, EC 1.3.8.-
   an oxidized electron-transfer flavoprotein + a 2,3,4-saturated fatty acyl CoA ⇌ a reduced electron-transfer flavoprotein + a trans-2-enoyl-CoA  (intracellular)
   Genes: MetaCyc_GJVM_882_MONOMER or MetaCyc_GJVM_2631_MONOMER

159. MNXR63112_i, EC 1.3.8.7
   an oxidized electron-transfer flavoprotein + decanoyl-CoA ⇌ a reduced electron-transfer flavoprotein + trans-dec-2-enoyl-CoA  (intracellular)
   Genes: MetaCyc_GJVM_882_MONOMER or MetaCyc_GJVM_2631_MONOMER

160. MNXR62459_i, EC 1.3.8.7
   an oxidized electron-transfer flavoprotein + a medium-chain 2,3,4-saturated fatty acyl CoA ⇌ a reduced electron-transfer flavoprotein + a medium-chain trans-2,3-dehydroacyl-CoA  (intracellular)
   Genes: MetaCyc_GJVM_882_MONOMER or MetaCyc_GJVM_2631_MONOMER

161. MNXR20180_i, EC 1.3.8.1
   crotonoyl-CoA(4-) + a reduced electron-transfer flavoprotein ⇌ an oxidized electron-transfer flavoprotein + butanoyl-CoA  (intracellular)

162. MNXR61623_i, EC 2.8.3.9
   acetoacetate + butanoyl-CoA ⇌ butyrate + acetoacetyl-CoA  (intracellular)

163. MNXR61851_i, EC 2.3.1.9
   CoA + acetoacetyl-CoA ⇌ 2 acetyl-CoA(4-)  (intracellular)

164. MNXR19386_i, EC 2.3.1.180
   CoA + CO(2) + an acetoacetyl-[acp] ⇌ acetyl-CoA(4-) + a malonyl-[acp]  (intracellular)
   Genes: MetaCyc_GJVM_2922_MONOMER

165. MNXR64046_i, EC 2.3.1.179
   a cis,cis-delta11,23-C42:2-[acp] + a malonyl-[acp] ⇌ a cis,cis-delta13,25-3-oxo-C44:2-[acp] + CO(2) + holo-[acyl-carrier protein]  (intracellular)
   Genes: MetaCyc_GJVM_1763_MONOMER

166. MNXR64031_i, EC 1.1.1.100
   H(+) + a cis,cis-delta13,25-3-oxo-C44:2-[acp] + NADPH ⇌ a cis,cis-delta13,25-3-hydroxyC44:2-[acp] + NADP(+)  (intracellular)
   Genes: MetaCyc_GJVM_1761_MONOMER or MetaCyc_GJVM_2928_MONOMER

167. MNXR64012_i, EC 1.1.1.100
   H(+) + a cis-delta19-3-oxo-C38:1-[acp] + NADPH ⇌ a cis-delta19-3-hydroxyC38:1-[acp] + NADP(+)  (intracellular)
   Genes: MetaCyc_GJVM_1761_MONOMER or MetaCyc_GJVM_2928_MONOMER

168. MNXR23892_i, EC 1.1.1.100
   H(+) + a 3-oxo-cis-vaccenoyl-[acp] + NADPH ⇌ a (R)-3-hydroxy-cis-vaccenoyl-[acp] + NADP(+)  (intracellular)
   Genes: MetaCyc_GJVM_1761_MONOMER or MetaCyc_GJVM_2928_MONOMER

169. MNXR23893_i, EC 4.2.1.59
   a (R)-3-hydroxy-cis-vaccenoyl-[acp] ⇌ a cis-vaccen-2-enoyl-[acp] + H2O  (intracellular)

170. MNXR23894_i
   H(+) + a cis-vaccen-2-enoyl-[acp] + NADPH ⇌ a cis-vaccenoyl-[acp] + NADP(+)  (intracellular)

171. MNXR37890_i, EC 3.1.2.14
   H(+) + cis-vaccenate + holo-[acyl-carrier protein] ⇌ a cis-vaccenoyl-[acp] + H2O  (intracellular)

172. MNXR20965_i, EC 1.1.1.100
   H(+) + a 3-oxo-cis-Δ7-tetradecenoyl-[acp] + NADPH ⇌ a 3R-hydroxy cis Δ7-tetradecenoyl-[acp] + NADP(+)  (intracellular)
   Genes: MetaCyc_GJVM_1761_MONOMER or MetaCyc_GJVM_2928_MONOMER

173. MNXR20966_i, EC 4.2.1.59
   a 3R-hydroxy cis Δ7-tetradecenoyl-[acp] ⇌ a trans-Δ3-cis-Δ7-tetradecenoyl-[acp] + H2O  (intracellular)

174. MNXR64085_i, EC 1.1.1.100
   H(+) + a cis,cis-delta11,29-3-oxo-C48:2-[acp] + NADPH ⇌ a cis,cis-delta11,29-3-hydroxy C48:2-[acp] + NADP(+)  (intracellular)
   Genes: MetaCyc_GJVM_1761_MONOMER or MetaCyc_GJVM_2928_MONOMER

175. MNXR64074_i, EC 1.1.1.100
   H(+) + a cis,cis-delta21,39-3-oxo-C58:2-[acp] + NADPH ⇌ a cis,cis-delta21,39-3-hydroxyC58:2-[acp] + NADP(+)  (intracellular)
   Genes: MetaCyc_GJVM_1761_MONOMER or MetaCyc_GJVM_2928_MONOMER

176. MNXR64040_i, EC 1.1.1.100
   H(+) + a cis,cis-delta7,19-3-oxo-C38:2-[acp] + NADPH ⇌ a cis,cis-delta7,19-3-hydroxyC38:2-[acp] + NADP(+)  (intracellular)
   Genes: MetaCyc_GJVM_1761_MONOMER or MetaCyc_GJVM_2928_MONOMER

177. MNXR21510_i, EC 1.1.1.100
   H(+) + a 3-oxo-pimelyl-[acp] methyl ester + NADPH ⇌ a 3R-hydroxypimelyl-[acp] methyl ester + NADP(+)  (intracellular)
   Genes: MetaCyc_GJVM_1761_MONOMER or MetaCyc_GJVM_2928_MONOMER

178. MNXR19616_i, EC 1.1.1.100
   H(+) + NADPH + a 3-oxoacyl-[acp] ⇌ NADP(+) + a (3R)-3-hydroxyacyl-[acyl-carrier protein]  (intracellular)
   Genes: MetaCyc_GJVM_1761_MONOMER or MetaCyc_GJVM_2928_MONOMER

179. MNXR19611_i, EC 4.2.1.59
   H2O + a trans-2-enoyl-[acyl-carrier protein] ⇌ a (3R)-3-hydroxyacyl-[acyl-carrier protein]  (intracellular)
   Genes: MetaCyc_GJVM_3814_MONOMER

180. MNXR22677_i
   H(+) + N-acetyl-L-2-aminoadipate 6-phosphate + NADPH ⇌ N-acetyl-L-2-aminoadipate semialdehyde + NADP(+) + phosphate  (intracellular)
   Genes: MetaCyc_GJVM_3675_MONOMER

181. MNXR64024_i, EC 1.1.1.100
   H(+) + a cis,cis-delta5,23-3-oxo-C42:2-[acp] + NADPH ⇌ a cis,cis-delta5,23-3-hydroxyC42:2-[acp] + NADP(+)  (intracellular)
   Genes: MetaCyc_GJVM_1761_MONOMER or MetaCyc_GJVM_2928_MONOMER

182. MNXR64017_i, EC 1.1.1.100
   H(+) + a cis,cis-delta15,33-3-oxo-C52:2-[acp] + NADPH ⇌ a cis,cis-delta15,33-3-hydroxy C52:2-[acp] + NADP(+)  (intracellular)
   Genes: MetaCyc_GJVM_1761_MONOMER or MetaCyc_GJVM_2928_MONOMER

183. MNXR23932_i, EC 1.1.1.100
   H(+) + a 3-oxo-stearoyl-[acp] + NADPH ⇌ a (R)-3-hydroxystearoyl-[acp] + NADP(+)  (intracellular)

184. MNXR23933_i, EC 4.2.1.59
   a trans-octadec-2-enoyl-[acp] + H2O ⇌ a (R)-3-hydroxystearoyl-[acp]  (intracellular)

185. MNXR64080_i, EC 1.1.1.100
   H(+) + a cis-delta5-3-oxo-C24:1-[acp] + NADPH ⇌ a cis-delta5-3-hydroxyC24:1-[acp] + NADP(+)  (intracellular)

186. MNXR64056_i, EC 1.1.1.100
   H(+) + a cis,cis-delta7,25-3-oxo-C44:2-[acp] + NADPH ⇌ a cis,cis-delta7,25-3-hydroxyC44:2-[acp] + NADP(+)  (intracellular)
   Genes: MetaCyc_GJVM_1761_MONOMER or MetaCyc_GJVM_2928_MONOMER

187. MNXR62742_i, EC 1.1.1.100
   H(+) + NADPH + a 3-oxo-docosapentaenoyl [acp] ⇌ NADP(+) + 3R-hydroxy-docosapentaenoyl [acp]  (intracellular)

188. MNXR20969_i, EC 1.1.1.100
   H(+) + a 3-oxo-cis-Δ9-hexadecenoyl-[acp] + NADPH ⇌ a 3R-hydroxy cis Δ9-hexadecenoyl-[acp] + NADP(+)  (intracellular)

189. MNXR20970_i, EC 4.2.1.59
   a 3R-hydroxy cis Δ9-hexadecenoyl-[acp] ⇌ a trans-Δ3-cis-Δ9-hexadecenoyl-[acp] + H2O  (intracellular)

190. MNXR23864_i, EC 1.1.1.100
   H(+) + NADPH + a 3-oxo-hexanoyl-[acp] ⇌ an (R)-3-hydroxyhexanoyl-[acp] + NADP(+)  (intracellular)

191. MNXR23865_i, EC 4.2.1.59
   H2O + a trans hex-2-enoyl-[acp] ⇌ an (R)-3-hydroxyhexanoyl-[acp]  (intracellular)

192. MNXR64086_i, EC 1.1.1.100
   H(+) + a cis-delta17-3-oxo-C36:1-[acp] + NADPH ⇌ a cis-delta17-3-hydroxyC36:1-[acp] + NADP(+)  (intracellular)

193. MNXR62733_i, EC 1.1.1.100
   H(+) + NADPH + 3-oxo-eicosatrienoyl-CoA ⇌ NADP(+) + 3-hydroxy-eicosatrienoyl-CoA  (intracellular)
   Genes: MetaCyc_GJVM_1761_MONOMER or MetaCyc_GJVM_2928_MONOMER

194. MNXR23861_i, EC 1.1.1.100
   H(+) + NADPH + an acetoacetyl-[acp] ⇌ NADP(+) + a (R)-3-hydroxybutanoyl-[acp]  (intracellular)
   Genes: MetaCyc_GJVM_1761_MONOMER or MetaCyc_GJVM_2928_MONOMER

195. MNXR20006_i, EC 4.2.1.59
   H2O + a crotonyl-[acp] ⇌ a (R)-3-hydroxybutanoyl-[acp]  (intracellular)

196. MNXR62989_i, EC 1.1.1.100
   H(+) + NADPH + 3-oxo-docosapentaenoyl-CoA ⇌ NADP(+) + 3-hydroxy-docosapentaenoyl-CoA  (intracellular)
   Genes: MetaCyc_GJVM_1761_MONOMER or MetaCyc_GJVM_2928_MONOMER

197. MNXR5632_i, EC 1.1.1.-, 1.1.1.42
   H(+) + oxalatosuccinate(3-) + NADPH ⇌ D-threo-isocitrate(3-) + NADP(+)  (intracellular)
   Genes: MetaCyc_GJVM_630_MONOMER

198. MNXR444_i, EC 4.2.1.3
   H2O + cis-aconitate(3-) ⇌ D-threo-isocitrate(3-)  (intracellular)
   Genes: MetaCyc_GJVM_2579_MONOMER

199. RXN-14047
   citrate ⇌ D-threo-isocitrate(3-)  (intracellular)
   Genes: MetaCyc_GJVM_2579_MONOMER

200. MNXR3069_i, EC 1.1.1.42
   D-threo-isocitrate(3-) + NADP(+) ⇌ CO(2) + 2-oxoglutarate + NADPH  (intracellular)
   Genes: MetaCyc_GJVM_630_MONOMER

201. L-glutamate:ferredoxin oxidoreductase (deaminating), EC 1.4.7.1
   3 H(+) + NH4(+) + 2 reduced ferredoxin + 2-oxoglutarate ⇌ 2 oxidized ferredoxin + H2O + L-glutamate  (intracellular)
   Genes: MetaCyc_GJVM_794_MONOMER or MetaCyc_GJVM_795_MONOMER or MetaCyc_GJVM_798_MONOMER

202. MNXR57132_i, EC 1.2.7.4
   H(+) + CO(2) + reduced ferredoxin ⇌ oxidized ferredoxin + H2O + carbon monoxide  (intracellular)
   Genes: MetaCyc_GJVM_1428_MONOMER or MetaCyc_GJVM_3683_MONOMER

203. MNXR61462_i, EC 1.2.2.4
   2 H(+) + 2 ferrocytochrome b-561 + CO(2) ⇌ 2 ferricytochrome b-561 + H2O + carbon monoxide  (intracellular)
   Genes: MetaCyc_GJVM_1428_MONOMER or MetaCyc_GJVM_3683_MONOMER

204. MNXR58298_i, EC 1.2.99.2
   H2O + carbon monoxide + an oxidized electron acceptor ⇌ CO(2) + AH2  (intracellular)
   Genes: MetaCyc_GJVM_1428_MONOMER or MetaCyc_GJVM_3683_MONOMER

205. MNXR62000_i
   pyruvate + AH2 ⇌ (S)-lactate + an oxidized electron acceptor  (intracellular)
   Genes: MetaCyc_GJVM_135_MONOMER or MetaCyc_GJVM_725_MONOMER

206. ammonia:acceptor oxidoreductase, EC 1.7.99.1
   AH2 + hydroxylamine ⇌ NH4(+) + H2O + an oxidized electron acceptor  (intracellular)
   Genes: MetaCyc_GJVM_1193_MONOMER or MetaCyc_GJVM_1844_MONOMER or MetaCyc_GJVM_3654_MONOMER

207. MNXR62055_i, EC 1.14.-.-
   H2O + 3-demethylubiquinol-8 + an oxidized electron acceptor ⇌ 5-methoxy-2-methyl-3-octaprenylhydroquinone + AH2 + dioxygen  (intracellular)

208. MNXR36762_i, EC 2.1.1.201
   H(+) + 5-methoxy-2-methyl-3-octaprenylhydroquinone + S-adenosyl-L-homocysteine ⇌ S-adenosyl-L-methionine + 6-methoxy-2-octaprenylhydroquinone  (intracellular)

209. MNXR36761_i, EC 1.14.13.-
   H2O + NADP(+) + 6-methoxy-2-octaprenylhydroquinone ⇌ H(+) + 2-methoxy-6-(all-trans-octaprenyl)phenol + dioxygen + NADPH  (intracellular)

210. MNXR23555_i
   H(+) + H2O + dioxygen + L-phenylalanine ⇌ CO(2) + NH4(+) + hydrogen peroxide + phenylacetaldehyde  (intracellular)

211. MNXR23978_i, EC 4.1.1.87
   H(+) + a malonate decarboxylase (malonyl form) ⇌ CO(2) + a malonate decarboxylase (acetyl form)  (intracellular)

212. MNXR23977_i, EC 2.3.1.187
   malonate(2-) + a malonate decarboxylase (acetyl form) ⇌ acetate + a malonate decarboxylase (malonyl form)  (intracellular)

213. MNXR63809_i, EC 2.3.1.-
   holo-[acyl-carrier protein] + malonyl-CoA ⇌ CoA + a malonate decarboxylase (malonyl form)  (intracellular)
   Genes: MetaCyc_GJVM_2929_MONOMER

214. MNXR61935_i, EC 3.1.1.6
   H2O + 13-sophorosyloxydocosanoate 6',6''-diacetate ⇌ H(+) + acetate + 13-[O(2')-β-D-glucopyranosyl-β-D-glucopyranosyloxy]docosanoate O(6'')-acetate  (intracellular)
   Genes: MetaCyc_GJVM_219_MONOMER or MetaCyc_GJVM_3756_MONOMER

215. MNXR61934_i, EC 3.1.1.6
   H2O + 13-[O(2')-β-D-glucopyranosyl-β-D-glucopyranosyloxy]docosanoate O(6'')-acetate ⇌ H(+) + acetate + 13-[O(2')-β-D-glucopyranosyl-β-D-glucopyranosyloxy]docosanoate  (intracellular)
   Genes: MetaCyc_GJVM_219_MONOMER or MetaCyc_GJVM_3756_MONOMER

216. RXN-13889
   a sophorosyloxyfatty acid 6',6''-diacetate: + H2O ⇌ a sophorosyloxyfatty acid O(6'')-acetate: + acetate + H(+)  (intracellular)
   Genes: MetaCyc_GJVM_219_MONOMER or MetaCyc_GJVM_3756_MONOMER

217. RXN-13890
   a sophorosyloxyfatty acid O(6'')-acetate: + H2O ⇌ a sophorosyloxyfatty acid: + acetate + H(+)  (intracellular)
   Genes: MetaCyc_GJVM_219_MONOMER or MetaCyc_GJVM_3756_MONOMER

218. MNXR62394_i, EC 1.2.5.1
   H2O + pyruvate + L-glutamine residue ⇌ CO(2) + an ubiquinol + acetate  (intracellular)
   Genes: MetaCyc_GJVM_4060_MONOMER or MetaCyc_GJVM_4061_MONOMER

219. MNXR63900_i, EC 1.1.5.3
   L-glutamine residue + sn-glycerol 3-phosphate(2-) ⇌ an ubiquinol + glycerone phosphate  (intracellular)
   Genes: MetaCyc_GJVM_2532_MONOMER

220. MNXR62271_i, EC 1.1.5.5
   ethanol + L-glutamine residue ⇌ an ubiquinol + acetaldehyde  (intracellular)
   Genes: MetaCyc_GJVM_2827_MONOMER or MetaCyc_GJVM_3008_MONOMER or MetaCyc_GJVM_3183_MONOMER or MetaCyc_GJVM_3847_MONOMER or MetaCyc_GJVM_3848_MONOMER or MetaCyc_GJVM_3915_MONOMER or MetaCyc_GJVM_3998_MONOMER

221. MNXR63948_i, EC 1.3.5.2, 1.3.99.11
   (S)-dihydroorotate + L-glutamine residue ⇌ an ubiquinol + orotate  (intracellular)
   Genes: MetaCyc_GJVM_1679_MONOMER

222. MNXR64189_i, EC 1.3.5.1
   succinate(2-) + L-glutamine residue ⇌ an ubiquinol + fumarate(2-)  (intracellular)
   Genes: MetaCyc_GJVM_3259_MONOMER

223. MNXR55084_i, EC 1.4.3.-, 1.4.3.16
   H(+) + succinate(2-) + Iminoaspartate ⇌ L-aspartate(1-) + fumarate(2-)  (intracellular)
   Genes: MetaCyc_GJVM_4095_MONOMER

224. MNXR62985_i, EC 6.3.2.29
   ATP + L-aspartate(1-) + cyanophycin primer ⇌ ADP + phosphate + cyanophycin primer-L-aspartate  (intracellular)
   Genes: MetaCyc_GJVM_130_MONOMER

225. MNXR62986_i, EC 6.3.2.30
   ATP + L-argininium(1+) + cyanophycin primer-L-aspartate ⇌ ADP + cyanophycin macromolecule + phosphate  (intracellular)
   Genes: MetaCyc_GJVM_130_MONOMER

226. MNXR61844_i, EC 6.3.2.30
   ADP + cyanophycin macromolecule + phosphate ⇌ [cyanophycin]-L-aspartate + ATP + L-argininium(1+)  (intracellular)
   Genes: MetaCyc_GJVM_130_MONOMER

227. MNXR61843_i, EC 6.3.2.29
   ATP + L-aspartate(1-) + cyanophycin macromolecule ⇌ [cyanophycin]-L-aspartate + ADP + phosphate  (intracellular)
   Genes: MetaCyc_GJVM_130_MONOMER

228. MNXR61758_i, EC 3.4.15.6
   H2O + cyanophycin macromolecule ⇌ beta-L-aspartyl-L-arginine  (intracellular)
   Genes: MetaCyc_GJVM_129_MONOMER

229. MNXR20784_i, EC 6.3.4.5
   H(+) + canavaninosuccinate + diphosphate(3-) + AMP ⇌ O-ureidohomoserine + ATP + L-aspartate(1-)  (intracellular)
   Genes: MetaCyc_GJVM_1026_MONOMER

230. MNXR23556_i, EC 2.1.3.-
   carbamoyl phosphate(2-) + L-canaline ⇌ O-ureidohomoserine + phosphate  (intracellular)
   Genes: MetaCyc_GJVM_3680_MONOMER

231. MNXR22505_i, EC 4.3.2.1
   L-canavanine + fumarate(2-) ⇌ canavaninosuccinate  (intracellular)
   Genes: MetaCyc_GJVM_1025_MONOMER

232. MNXR52112_i, EC 1.3.5.4
   succinate(2-) + a menaquinone ⇌ a menaquinol + fumarate(2-)  (intracellular)
   Genes: MetaCyc_GJVM_3259_MONOMER

233. MNXR63934_i, EC 1.3.5.3
   protoporphyrinogen(2-) + 3 a menaquinone ⇌ 3 a menaquinol + Protoporphyrin  (intracellular)

234. MNXR63898_i, EC 1.12.99.6
   2 H(+) + H2 + a menaquinone ⇌ 2 H(+) + a menaquinol  (intracellular)
   Genes: MetaCyc_GJVM_2000_MONOMER

235. succinate:acceptor oxidoreductase, EC 1.3.99.1
   AH2 + fumarate(2-) ⇌ succinate(2-) + an oxidized electron acceptor  (intracellular)
   Genes: MetaCyc_GJVM_3259_MONOMER

236. hydrogen:(acceptor) oxidoreductase, EC 1.12.1.2, 1.12.2.1, 1.12.99.6
   AH2 ⇌ an oxidized electron acceptor + H2  (intracellular)
   Genes: MetaCyc_GJVM_2000_MONOMER

237. AMP,sulfite:acceptor oxidoreductase (adenosine-5'-phosphosulfate-forming), EC 1.8.99.2
   2 H(+) + AMP + HSO(3)(-) + an oxidized electron acceptor ⇌ AH2 + adenosine 5'-phosphosulfate  (intracellular)
   Genes: MetaCyc_GJVM_1949_MONOMER

238. MNXR62088_i
   (O(3)S.S.SO(3))(2-) + AH2 + HSO(3)(-) ⇌ trioxidosulfanidosulfate(1-) + 2 HSO(3)(-) + an oxidized electron acceptor  (intracellular)

239. MNXR63289_i
   H(+) + 2-acetyllactate + an oxidized electron acceptor ⇌ CO(2) + butane-2,3-dione + AH2  (intracellular)

240. NADH:acceptor oxidoreductase, EC 1.6.99.3, 1.6.99.5
   H(+) + NADH(2-) + an oxidized electron acceptor ⇌ AH2 + NAD(+)  (intracellular)
   Genes: MetaCyc_GJVM_2678_MONOMER

241. MNXR5767_i, EC 1.1.1.-, 1.1.1.41
   H(+) + NADH(2-) + oxalatosuccinate(3-) ⇌ D-threo-isocitrate(3-) + NAD(+)  (intracellular)
   Genes: MetaCyc_GJVM_630_MONOMER

242. MNXR3068_i, EC 1.1.1.286, 1.1.1.41
   D-threo-isocitrate(3-) + NAD(+) ⇌ NADH(2-) + CO(2) + 2-oxoglutarate  (intracellular)
   Genes: MetaCyc_GJVM_630_MONOMER

243. MNXR61606_i, EC 2.6.1.57
   2-oxoglutarate + aromatic amino acid ⇌ L-glutamate + an aromatic oxo-acid  (intracellular)
   Genes: MetaCyc_GJVM_2308_MONOMER or MetaCyc_GJVM_2642_MONOMER or MetaCyc_GJVM_4033_MONOMER

244. MNXR37110_i, EC 6.3.2.17
   ATP + an N10-formyl-tetrahydrofolate + L-glutamate ⇌ ADP + an N10-formyl-tetrahydrofolate + phosphate  (intracellular)
   Genes: MetaCyc_GJVM_1220_MONOMER

245. MNXR22733_i, EC 3.5.4.9
   5,10-methenyl-tetrahydropteroyl-[γ-Glu](n) + H2O ⇌ an N10-formyl-tetrahydrofolate  (intracellular)
   Genes: MetaCyc_GJVM_1665_MONOMER

246. MNXR22734_i, EC 6.3.4.3
   ADP + an N10-formyl-tetrahydrofolate + phosphate ⇌ a tetrahydrofolate-glutamate + ATP + formate  (intracellular)
   Genes: MetaCyc_GJVM_21_MONOMER

247. Formyl-L-methionyl peptide amidohydrolase, EC 3.5.1.88
   H2O + formyl-L-methionyl peptide ⇌ H(+) + formate + methionyl peptide  (intracellular)
   Genes: MetaCyc_GJVM_42_MONOMER or MetaCyc_GJVM_1867_MONOMER

248. GTP 7,8-8,9-dihydrolase, EC 3.5.4.16
   H2O + GTP ⇌ H(+) + formate + 7,8-dihydroneopterin 3'-triphosphate(4-)  (intracellular)
   Genes: MetaCyc_GJVM_1009_MONOMER

249. R09094
   H(+) + formate ⇌ CO(2) + H2  (intracellular)
   Genes: MetaCyc_GJVM_2001_MONOMER or MetaCyc_GJVM_3956_MONOMER

250. MNXR64030_i, EC 2.3.1.179
   a cis,cis-delta3,15-C34:2-[acp] + a malonyl-[acp] ⇌ a cis,cis-delta5,17-3-oxo-C36:2-[acp] + CO(2) + holo-[acyl-carrier protein]  (intracellular)
   Genes: MetaCyc_GJVM_1763_MONOMER

251. MNXR64090_i, EC 2.3.1.179
   a cis,cis-delta15,33-C52:2-[acp] + a malonyl-[acp] ⇌ a cis,cis-delta17,35-3-oxo-C54:2-[acp] + CO(2) + holo-[acyl-carrier protein]  (intracellular)
   Genes: MetaCyc_GJVM_1763_MONOMER

252. MNXR64081_i, EC 2.3.1.179
   a cis,cis-delta3,21-C40:2-[acp] + a malonyl-[acp] ⇌ a cis,cis-delta5,23-3-oxo-C42:2-[acp] + CO(2) + holo-[acyl-carrier protein]  (intracellular)
   Genes: MetaCyc_GJVM_1763_MONOMER

253. MNXR64070_i, EC 2.3.1.179
   a cis,cis-delta11,23-3-oxo-C42:2-[acp] + CO(2) + holo-[acyl-carrier protein] ⇌ a cis,cis-delta9,21-C40:2-[acp] + a malonyl-[acp]  (intracellular)
   Genes: MetaCyc_GJVM_1763_MONOMER

254. MNXR64016_i, EC 2.3.1.179
   a cis,cis-delta13,31-C50:2-[acp] + a malonyl-[acp] ⇌ a cis,cis-delta15,33-3-oxo-C52:2-[acp] + CO(2) + holo-[acyl-carrier protein]  (intracellular)
   Genes: MetaCyc_GJVM_1763_MONOMER

255. MNXR64069_i, EC 2.3.1.179
   a cis,cis-delta7,25-C44:2-[acp] + a malonyl-[acp] ⇌ a cis,cis-delta9,27-3-oxo-C46:2-[acp] + CO(2) + holo-[acyl-carrier protein]  (intracellular)
   Genes: MetaCyc_GJVM_1763_MONOMER

256. MNXR64082_i, EC 2.3.1.179
   a cis,cis-delta11,29-3-oxo-C48:2-[acp] + CO(2) + holo-[acyl-carrier protein] ⇌ a cis,cis-delta9,27-C46:2-[acp] + a malonyl-[acp]  (intracellular)
   Genes: MetaCyc_GJVM_1763_MONOMER

257. MNXR64071_i, EC 2.3.1.179
   a malonyl-[acp] + a cis,cis-delta19-37-C56:2-[acp] ⇌ a cis,cis-delta21,39-3-oxo-C58:2-[acp] + CO(2) + holo-[acyl-carrier protein]  (intracellular)
   Genes: MetaCyc_GJVM_1763_MONOMER

258. MNXR64088_i, EC 2.3.1.179
   a cis,cis-delta5,17-C36:2-[acp] + a malonyl-[acp] ⇌ a cis,cis-delta7,19-3-oxo-C38:2-[acp] + CO(2) + holo-[acyl-carrier protein]  (intracellular)
   Genes: MetaCyc_GJVM_1763_MONOMER

259. MNXR64048_i, EC 2.3.1.179
   a cis,cis-delta5,23-C42:2-[acp] + a malonyl-[acp] ⇌ a cis,cis-delta7,25-3-oxo-C44:2-[acp] + CO(2) + holo-[acyl-carrier protein]  (intracellular)
   Genes: MetaCyc_GJVM_1763_MONOMER

260. MNXR64076_i, EC 2.3.1.179
   a cis,cis-delta15,27-C46:2-[acp] + a malonyl-[acp] ⇌ a cis,cis-delta17,29-3-oxo-C48:2-[acp] + CO(2) + holo-[acyl-carrier protein]  (intracellular)
   Genes: MetaCyc_GJVM_1763_MONOMER

261. MNXR64010_i, EC 2.3.1.179
   a cis,cis-delta11,29-C48:2-[acp] + a malonyl-[acp] ⇌ a cis,cis-delta13,31-3-oxo-C50:2-[acp] + CO(2) + holo-[acyl-carrier protein]  (intracellular)
   Genes: MetaCyc_GJVM_1763_MONOMER

262. MNXR63417_i, EC 3.1.2.14
   H2O + acyl-[acyl-carrier protein] ⇌ fatty acid anion + holo-[acyl-carrier protein]  (intracellular)
   Genes: MetaCyc_GJVM_756_MONOMER

263. Monocarboxylic acid amide amidohydrolase, EC 3.5.1.4
   H2O + monocarboxylic acid amide ⇌ H(+) + NH4(+) + fatty acid anion  (intracellular)
   Genes: MetaCyc_GJVM_2489_MONOMER

264. MNXR63220_i, EC 1.2.1.3
   H2O + fatty aldehyde + NAD(+) ⇌ H(+) + NADH(2-) + fatty acid anion  (intracellular)
   Genes: MetaCyc_GJVM_595_MONOMER

265. Acyl-CoA hydrolase, EC 3.1.2.18, 3.1.2.19, 3.1.2.20
   H2O + acyl-CoA ⇌ H(+) + CoA + fatty acid anion  (intracellular)
   Genes: MetaCyc_GJVM_2204_MONOMER

266. MNXR22555_i, EC 1.2.1.3
   H2O + D-glyceraldehyde 3-phosphate + NAD(+) ⇌ 2 H(+) + NADH(2-) + 3-phospho-D-glycerate  (intracellular)
   Genes: MetaCyc_GJVM_595_MONOMER

267. MNXR24001_i, EC 1.2.1.3
   H2O + NAD(+) + 3-dimethylsulfoniopropionaldehyde ⇌ 2 H(+) + NADH(2-) + S,S-dimethyl-beta-propiothetin  (intracellular)
   Genes: MetaCyc_GJVM_595_MONOMER

268. MNXR64144_i, EC 1.2.1.-
   H2O + fatty aldehyde + NAD(+) ⇌ 2 H(+) + NADH(2-) + a 2,3,4-saturated fatty acid  (intracellular)
   Genes: MetaCyc_GJVM_595_MONOMER

269. MNXR61858_i, EC 6.2.1.3
   diphosphate(3-) + AMP + a 2,3,4-saturated fatty acyl CoA ⇌ CoA + ATP + a 2,3,4-saturated fatty acid  (intracellular)
   Genes: MetaCyc_GJVM_690_MONOMER or MetaCyc_GJVM_1242_MONOMER or MetaCyc_GJVM_1489_MONOMER or MetaCyc_GJVM_2193_MONOMER or MetaCyc_GJVM_3208_MONOMER or MetaCyc_GJVM_3766_MONOMER

270. MNXR62414_i, EC 1.2.1.3
   2 H(+) + NADH(2-) + (2-trans-6-trans)-farnesoate ⇌ (2E,6E)-farnesal + H2O + NAD(+)  (intracellular)
   Genes: MetaCyc_GJVM_595_MONOMER

271. RXN66-479
   phytenal: C20H38O + NAD(+) + H2O ⇌ phytenate: C20H37O2 + NADH(2-) + 2 H(+)  (intracellular)